Water-water cycle in an organism or community that the file does not name (part 34 of 47)
Subsystem of Model Exported from COBRA Toolbox (emilpaulitz/PCM), a genome-scale metabolic model of an organism or community that the file does not name. It holds 1231 reactions and 67 genes.

918. photosystem II (PSII_h_EXP_635), EC 1.10.3.9
   2 H2O, water [chloroplast] + 4 H+, proton [chloroplast] + 4 Photon [chloroplast] + 2 Plastoquinone-9 [chloroplast] + 0.0101535 prot_G00236 [chloroplast] + 0.00851752 prot_G00247 [chloroplast] + 0.0043989 prot_G00294 [chloroplast] + 0.00585607 prot_G00357 [chloroplast] + 0.00411388 prot_G00602 [chloroplast] + 0.00354605 prot_G00645 [chloroplast] + 0.00334461 prot_G00899 [chloroplast] + 0.0105954 prot_G00948 [chloroplast] + 0.00721216 prot_G00996 [chloroplast] + 0.0170967 prot_G01606 [chloroplast] + 0.0115563 prot_G01681 [chloroplast] + 0.0033811 prot_G01701 [chloroplast] + 0.0266649 prot_G01748 [chloroplast] + 0.0144323 prot_P56761 [chloroplast] + 0.00342562 prot_P56779 [chloroplast] + 0.00150243 prot_P56781 [chloroplast] + 0.0025454 prot_P56782 [chloroplast] + 0.00239724 prot_P56790 [chloroplast] + 0.00163125 prot_P60129 [chloroplast] + 0.00139477 prot_P61839 [chloroplast] + 0.00161446 prot_P62095 [chloroplast] + 0.00152104 prot_P62100 [chloroplast] + 0.00138054 prot_P62109 [chloroplast] + 0.00172321 prot_P62113 [chloroplast] -> O2, oxygen [chloroplast] + 4 H+, proton [thylakoidLumen] + 2 Plastoquinol-9 [chloroplast]
   Genes: ATSah_0_CG10210 and ATSah_0_CG10340 and ATSah_0_CG10890 and ATSah_0_CG11090 and ATSah_0_1G15510 and ATSah_0_1G42560 and ATSah_0_1G60130 and ATSah_0_1G70900 and ATSah_0_2G15380 and ATSah_0_2G30860 and ATSah_0_3G30240 and ATSah_0_3G46130 and ATSah_0_4G29200 and AtCg00070 and AtCg00080 and AtCg00220 and AtCg00270 and AtCg00300 and AtCg00550 and AtCg00560 and AtCg00570 and AtCg00580 and AtCg00690 and AtCg00700
   KEGG R09503; MetaNetX MNXR112923

919. photosystem II (PSII_h_EXP_636), EC 1.10.3.9
   2 H2O, water [chloroplast] + 4 H+, proton [chloroplast] + 4 Photon [chloroplast] + 2 Plastoquinone-9 [chloroplast] + 0.0101535 prot_G00236 [chloroplast] + 0.00851752 prot_G00247 [chloroplast] + 0.0043989 prot_G00294 [chloroplast] + 0.00585607 prot_G00357 [chloroplast] + 0.00411388 prot_G00602 [chloroplast] + 0.00354605 prot_G00645 [chloroplast] + 0.00334461 prot_G00899 [chloroplast] + 0.0105954 prot_G00948 [chloroplast] + 0.00721216 prot_G00996 [chloroplast] + 0.0033811 prot_G01673 [chloroplast] + 0.0115563 prot_G01681 [chloroplast] + 0.0170967 prot_G01712 [chloroplast] + 0.0266649 prot_G01748 [chloroplast] + 0.0144323 prot_P56761 [chloroplast] + 0.00342562 prot_P56779 [chloroplast] + 0.00150243 prot_P56781 [chloroplast] + 0.0025454 prot_P56782 [chloroplast] + 0.00239724 prot_P56790 [chloroplast] + 0.00163125 prot_P60129 [chloroplast] + 0.00139477 prot_P61839 [chloroplast] + 0.00161446 prot_P62095 [chloroplast] + 0.00152104 prot_P62100 [chloroplast] + 0.00138054 prot_P62109 [chloroplast] + 0.00172321 prot_P62113 [chloroplast] -> O2, oxygen [chloroplast] + 4 H+, proton [thylakoidLumen] + 2 Plastoquinol-9 [chloroplast]
   Genes: ATSah_0_CG10210 and ATSah_0_CG10340 and ATSah_0_CG10880 and ATSah_0_CG11100 and ATSah_0_1G15510 and ATSah_0_1G42560 and ATSah_0_1G60130 and ATSah_0_1G70900 and ATSah_0_2G15380 and ATSah_0_2G30860 and ATSah_0_3G30240 and ATSah_0_3G46130 and ATSah_0_4G29200 and AtCg00070 and AtCg00080 and AtCg00220 and AtCg00270 and AtCg00300 and AtCg00550 and AtCg00560 and AtCg00570 and AtCg00580 and AtCg00690 and AtCg00700
   KEGG R09503; MetaNetX MNXR112923

920. photosystem II (PSII_h_EXP_637), EC 1.10.3.9
   2 H2O, water [chloroplast] + 4 H+, proton [chloroplast] + 4 Photon [chloroplast] + 2 Plastoquinone-9 [chloroplast] + 0.0101535 prot_G00236 [chloroplast] + 0.00851752 prot_G00247 [chloroplast] + 0.0043989 prot_G00294 [chloroplast] + 0.00585607 prot_G00357 [chloroplast] + 0.00411388 prot_G00602 [chloroplast] + 0.00354605 prot_G00645 [chloroplast] + 0.00334461 prot_G00899 [chloroplast] + 0.0105954 prot_G00948 [chloroplast] + 0.00721216 prot_G00996 [chloroplast] + 0.0170967 prot_G01637 [chloroplast] + 0.0033811 prot_G01701 [chloroplast] + 0.0118793 prot_G01704 [chloroplast] + 0.0266649 prot_G01722 [chloroplast] + 0.0144323 prot_P56761 [chloroplast] + 0.00342562 prot_P56779 [chloroplast] + 0.00150243 prot_P56781 [chloroplast] + 0.0025454 prot_P56782 [chloroplast] + 0.00239724 prot_P56790 [chloroplast] + 0.00163125 prot_P60129 [chloroplast] + 0.00139477 prot_P61839 [chloroplast] + 0.00161446 prot_P62095 [chloroplast] + 0.00152104 prot_P62100 [chloroplast] + 0.00138054 prot_P62109 [chloroplast] + 0.00172321 prot_P62113 [chloroplast] -> O2, oxygen [chloroplast] + 4 H+, proton [thylakoidLumen] + 2 Plastoquinol-9 [chloroplast]
   Genes: ATSah_0_CG10040 and ATSah_0_CG10620 and ATSah_0_CG10890 and ATSah_0_CG10980 and ATSah_0_1G15510 and ATSah_0_1G42560 and ATSah_0_1G60130 and ATSah_0_1G70900 and ATSah_0_2G15380 and ATSah_0_2G30860 and ATSah_0_3G30240 and ATSah_0_3G46130 and ATSah_0_4G29200 and AtCg00070 and AtCg00080 and AtCg00220 and AtCg00270 and AtCg00300 and AtCg00550 and AtCg00560 and AtCg00570 and AtCg00580 and AtCg00690 and AtCg00700
   KEGG R09503; MetaNetX MNXR112923

921. photosystem II (PSII_h_EXP_638), EC 1.10.3.9
   2 H2O, water [chloroplast] + 4 H+, proton [chloroplast] + 4 Photon [chloroplast] + 2 Plastoquinone-9 [chloroplast] + 0.0101535 prot_G00236 [chloroplast] + 0.00851752 prot_G00247 [chloroplast] + 0.0043989 prot_G00294 [chloroplast] + 0.00585607 prot_G00357 [chloroplast] + 0.00411388 prot_G00602 [chloroplast] + 0.00354605 prot_G00645 [chloroplast] + 0.00334461 prot_G00899 [chloroplast] + 0.0105954 prot_G00948 [chloroplast] + 0.00721216 prot_G00996 [chloroplast] + 0.0033811 prot_G01591 [chloroplast] + 0.0118793 prot_G01704 [chloroplast] + 0.0170967 prot_G01712 [chloroplast] + 0.0266649 prot_G01722 [chloroplast] + 0.0144323 prot_P56761 [chloroplast] + 0.00342562 prot_P56779 [chloroplast] + 0.00150243 prot_P56781 [chloroplast] + 0.0025454 prot_P56782 [chloroplast] + 0.00239724 prot_P56790 [chloroplast] + 0.00163125 prot_P60129 [chloroplast] + 0.00139477 prot_P61839 [chloroplast] + 0.00161446 prot_P62095 [chloroplast] + 0.00152104 prot_P62100 [chloroplast] + 0.00138054 prot_P62109 [chloroplast] + 0.00172321 prot_P62113 [chloroplast] -> O2, oxygen [chloroplast] + 4 H+, proton [thylakoidLumen] + 2 Plastoquinol-9 [chloroplast]
   Genes: ATSah_0_CG10040 and ATSah_0_CG10620 and ATSah_0_CG10880 and ATSah_0_CG10990 and ATSah_0_1G15510 and ATSah_0_1G42560 and ATSah_0_1G60130 and ATSah_0_1G70900 and ATSah_0_2G15380 and ATSah_0_2G30860 and ATSah_0_3G30240 and ATSah_0_3G46130 and ATSah_0_4G29200 and AtCg00070 and AtCg00080 and AtCg00220 and AtCg00270 and AtCg00300 and AtCg00550 and AtCg00560 and AtCg00570 and AtCg00580 and AtCg00690 and AtCg00700
   KEGG R09503; MetaNetX MNXR112923

922. photosystem II (PSII_h_EXP_639), EC 1.10.3.9
   2 H2O, water [chloroplast] + 4 H+, proton [chloroplast] + 4 Photon [chloroplast] + 2 Plastoquinone-9 [chloroplast] + 0.0101535 prot_G00236 [chloroplast] + 0.00851752 prot_G00247 [chloroplast] + 0.0043989 prot_G00294 [chloroplast] + 0.00585607 prot_G00357 [chloroplast] + 0.00411388 prot_G00602 [chloroplast] + 0.00354605 prot_G00645 [chloroplast] + 0.00334461 prot_G00899 [chloroplast] + 0.0105954 prot_G00948 [chloroplast] + 0.00721216 prot_G00996 [chloroplast] + 0.0033811 prot_G01591 [chloroplast] + 0.0170967 prot_G01637 [chloroplast] + 0.0115563 prot_G01681 [chloroplast] + 0.0266649 prot_G01748 [chloroplast] + 0.0144323 prot_P56761 [chloroplast] + 0.00342562 prot_P56779 [chloroplast] + 0.00150243 prot_P56781 [chloroplast] + 0.0025454 prot_P56782 [chloroplast] + 0.00239724 prot_P56790 [chloroplast] + 0.00163125 prot_P60129 [chloroplast] + 0.00139477 prot_P61839 [chloroplast] + 0.00161446 prot_P62095 [chloroplast] + 0.00152104 prot_P62100 [chloroplast] + 0.00138054 prot_P62109 [chloroplast] + 0.00172321 prot_P62113 [chloroplast] -> O2, oxygen [chloroplast] + 4 H+, proton [thylakoidLumen] + 2 Plastoquinol-9 [chloroplast]
   Genes: ATSah_0_CG10210 and ATSah_0_CG10340 and ATSah_0_CG10980 and ATSah_0_CG10990 and ATSah_0_1G15510 and ATSah_0_1G42560 and ATSah_0_1G60130 and ATSah_0_1G70900 and ATSah_0_2G15380 and ATSah_0_2G30860 and ATSah_0_3G30240 and ATSah_0_3G46130 and ATSah_0_4G29200 and AtCg00070 and AtCg00080 and AtCg00220 and AtCg00270 and AtCg00300 and AtCg00550 and AtCg00560 and AtCg00570 and AtCg00580 and AtCg00690 and AtCg00700
   KEGG R09503; MetaNetX MNXR112923

923. photosystem II (PSII_h_EXP_64), EC 1.10.3.9
   2 H2O, water [chloroplast] + 4 H+, proton [chloroplast] + 4 Photon [chloroplast] + 2 Plastoquinone-9 [chloroplast] + 0.0101535 prot_G00236 [chloroplast] + 0.00851752 prot_G00247 [chloroplast] + 0.0043989 prot_G00294 [chloroplast] + 0.00585607 prot_G00357 [chloroplast] + 0.00411388 prot_G00602 [chloroplast] + 0.00354605 prot_G00645 [chloroplast] + 0.00334461 prot_G00899 [chloroplast] + 0.00721216 prot_G00996 [chloroplast] + 0.0106338 prot_G01424 [chloroplast] + 0.0266649 prot_G01579 [chloroplast] + 0.0033811 prot_G01673 [chloroplast] + 0.0118793 prot_G01693 [chloroplast] + 0.0170967 prot_G01712 [chloroplast] + 0.0144323 prot_P56761 [chloroplast] + 0.00342562 prot_P56779 [chloroplast] + 0.00150243 prot_P56781 [chloroplast] + 0.0025454 prot_P56782 [chloroplast] + 0.00239724 prot_P56790 [chloroplast] + 0.00163125 prot_P60129 [chloroplast] + 0.00139477 prot_P61839 [chloroplast] + 0.00161446 prot_P62095 [chloroplast] + 0.00152104 prot_P62100 [chloroplast] + 0.00138054 prot_P62109 [chloroplast] + 0.00172321 prot_P62113 [chloroplast] -> O2, oxygen [chloroplast] + 4 H+, proton [thylakoidLumen] + 2 Plastoquinol-9 [chloroplast]
   Genes: ATSah_0_CG10480 and ATSah_0_CG10880 and ATSah_0_CG11100 and ATSah_0_CG11420 and ATSah_0_1G15510 and ATSah_0_1G42560 and ATSah_0_1G60130 and ATSah_0_1G70900 and ATSah_0_2G15380 and ATSah_0_2G30860 and ATSah_0_3G30240 and ATSah_0_4G29200 and ATSah_0_5G64760 and AtCg00070 and AtCg00080 and AtCg00220 and AtCg00270 and AtCg00300 and AtCg00550 and AtCg00560 and AtCg00570 and AtCg00580 and AtCg00690 and AtCg00700
   KEGG R09503; MetaNetX MNXR112923

924. photosystem II (PSII_h_EXP_640), EC 1.10.3.9
   2 H2O, water [chloroplast] + 4 H+, proton [chloroplast] + 4 Photon [chloroplast] + 2 Plastoquinone-9 [chloroplast] + 0.0101535 prot_G00236 [chloroplast] + 0.00851752 prot_G00247 [chloroplast] + 0.0043989 prot_G00294 [chloroplast] + 0.00585607 prot_G00357 [chloroplast] + 0.00411388 prot_G00602 [chloroplast] + 0.00354605 prot_G00645 [chloroplast] + 0.00334461 prot_G00899 [chloroplast] + 0.0105954 prot_G00948 [chloroplast] + 0.00721216 prot_G00996 [chloroplast] + 0.0266649 prot_G01579 [chloroplast] + 0.0170967 prot_G01637 [chloroplast] + 0.0118793 prot_G01662 [chloroplast] + 0.0033811 prot_G01701 [chloroplast] + 0.0144323 prot_P56761 [chloroplast] + 0.00342562 prot_P56779 [chloroplast] + 0.00150243 prot_P56781 [chloroplast] + 0.0025454 prot_P56782 [chloroplast] + 0.00239724 prot_P56790 [chloroplast] + 0.00163125 prot_P60129 [chloroplast] + 0.00139477 prot_P61839 [chloroplast] + 0.00161446 prot_P62095 [chloroplast] + 0.00152104 prot_P62100 [chloroplast] + 0.00138054 prot_P62109 [chloroplast] + 0.00172321 prot_P62113 [chloroplast] -> O2, oxygen [chloroplast] + 4 H+, proton [thylakoidLumen] + 2 Plastoquinol-9 [chloroplast]
   Genes: ATSah_0_CG10150 and ATSah_0_CG10480 and ATSah_0_CG10890 and ATSah_0_CG10980 and ATSah_0_1G15510 and ATSah_0_1G42560 and ATSah_0_1G60130 and ATSah_0_1G70900 and ATSah_0_2G15380 and ATSah_0_2G30860 and ATSah_0_3G30240 and ATSah_0_3G46130 and ATSah_0_4G29200 and AtCg00070 and AtCg00080 and AtCg00220 and AtCg00270 and AtCg00300 and AtCg00550 and AtCg00560 and AtCg00570 and AtCg00580 and AtCg00690 and AtCg00700
   KEGG R09503; MetaNetX MNXR112923

925. photosystem II (PSII_h_EXP_641), EC 1.10.3.9
   2 H2O, water [chloroplast] + 4 H+, proton [chloroplast] + 4 Photon [chloroplast] + 2 Plastoquinone-9 [chloroplast] + 0.0101535 prot_G00236 [chloroplast] + 0.00851752 prot_G00247 [chloroplast] + 0.0043989 prot_G00294 [chloroplast] + 0.00585607 prot_G00357 [chloroplast] + 0.00411388 prot_G00602 [chloroplast] + 0.00354605 prot_G00645 [chloroplast] + 0.00334461 prot_G00899 [chloroplast] + 0.0105954 prot_G00948 [chloroplast] + 0.00721216 prot_G00996 [chloroplast] + 0.0266649 prot_G01579 [chloroplast] + 0.0033811 prot_G01591 [chloroplast] + 0.0118793 prot_G01662 [chloroplast] + 0.0170967 prot_G01712 [chloroplast] + 0.0144323 prot_P56761 [chloroplast] + 0.00342562 prot_P56779 [chloroplast] + 0.00150243 prot_P56781 [chloroplast] + 0.0025454 prot_P56782 [chloroplast] + 0.00239724 prot_P56790 [chloroplast] + 0.00163125 prot_P60129 [chloroplast] + 0.00139477 prot_P61839 [chloroplast] + 0.00161446 prot_P62095 [chloroplast] + 0.00152104 prot_P62100 [chloroplast] + 0.00138054 prot_P62109 [chloroplast] + 0.00172321 prot_P62113 [chloroplast] -> O2, oxygen [chloroplast] + 4 H+, proton [thylakoidLumen] + 2 Plastoquinol-9 [chloroplast]
   Genes: ATSah_0_CG10150 and ATSah_0_CG10480 and ATSah_0_CG10880 and ATSah_0_CG10990 and ATSah_0_1G15510 and ATSah_0_1G42560 and ATSah_0_1G60130 and ATSah_0_1G70900 and ATSah_0_2G15380 and ATSah_0_2G30860 and ATSah_0_3G30240 and ATSah_0_3G46130 and ATSah_0_4G29200 and AtCg00070 and AtCg00080 and AtCg00220 and AtCg00270 and AtCg00300 and AtCg00550 and AtCg00560 and AtCg00570 and AtCg00580 and AtCg00690 and AtCg00700
   KEGG R09503; MetaNetX MNXR112923

926. photosystem II (PSII_h_EXP_642), EC 1.10.3.9
   2 H2O, water [chloroplast] + 4 H+, proton [chloroplast] + 4 Photon [chloroplast] + 2 Plastoquinone-9 [chloroplast] + 0.0101535 prot_G00236 [chloroplast] + 0.00851752 prot_G00247 [chloroplast] + 0.0043989 prot_G00294 [chloroplast] + 0.00585607 prot_G00357 [chloroplast] + 0.00411388 prot_G00602 [chloroplast] + 0.00354605 prot_G00645 [chloroplast] + 0.00334461 prot_G00899 [chloroplast] + 0.0105954 prot_G00948 [chloroplast] + 0.00721216 prot_G00996 [chloroplast] + 0.0266649 prot_G01579 [chloroplast] + 0.0170967 prot_G01606 [chloroplast] + 0.0033811 prot_G01701 [chloroplast] + 0.0118793 prot_G01704 [chloroplast] + 0.0144323 prot_P56761 [chloroplast] + 0.00342562 prot_P56779 [chloroplast] + 0.00150243 prot_P56781 [chloroplast] + 0.0025454 prot_P56782 [chloroplast] + 0.00239724 prot_P56790 [chloroplast] + 0.00163125 prot_P60129 [chloroplast] + 0.00139477 prot_P61839 [chloroplast] + 0.00161446 prot_P62095 [chloroplast] + 0.00152104 prot_P62100 [chloroplast] + 0.00138054 prot_P62109 [chloroplast] + 0.00172321 prot_P62113 [chloroplast] -> O2, oxygen [chloroplast] + 4 H+, proton [thylakoidLumen] + 2 Plastoquinol-9 [chloroplast]
   Genes: ATSah_0_CG10040 and ATSah_0_CG10480 and ATSah_0_CG10890 and ATSah_0_CG11090 and ATSah_0_1G15510 and ATSah_0_1G42560 and ATSah_0_1G60130 and ATSah_0_1G70900 and ATSah_0_2G15380 and ATSah_0_2G30860 and ATSah_0_3G30240 and ATSah_0_3G46130 and ATSah_0_4G29200 and AtCg00070 and AtCg00080 and AtCg00220 and AtCg00270 and AtCg00300 and AtCg00550 and AtCg00560 and AtCg00570 and AtCg00580 and AtCg00690 and AtCg00700
   KEGG R09503; MetaNetX MNXR112923

927. photosystem II (PSII_h_EXP_643), EC 1.10.3.9
   2 H2O, water [chloroplast] + 4 H+, proton [chloroplast] + 4 Photon [chloroplast] + 2 Plastoquinone-9 [chloroplast] + 0.0101535 prot_G00236 [chloroplast] + 0.00851752 prot_G00247 [chloroplast] + 0.0043989 prot_G00294 [chloroplast] + 0.00585607 prot_G00357 [chloroplast] + 0.00411388 prot_G00602 [chloroplast] + 0.00354605 prot_G00645 [chloroplast] + 0.00334461 prot_G00899 [chloroplast] + 0.0105954 prot_G00948 [chloroplast] + 0.00721216 prot_G00996 [chloroplast] + 0.0266649 prot_G01579 [chloroplast] + 0.0033811 prot_G01673 [chloroplast] + 0.0118793 prot_G01704 [chloroplast] + 0.0170967 prot_G01712 [chloroplast] + 0.0144323 prot_P56761 [chloroplast] + 0.00342562 prot_P56779 [chloroplast] + 0.00150243 prot_P56781 [chloroplast] + 0.0025454 prot_P56782 [chloroplast] + 0.00239724 prot_P56790 [chloroplast] + 0.00163125 prot_P60129 [chloroplast] + 0.00139477 prot_P61839 [chloroplast] + 0.00161446 prot_P62095 [chloroplast] + 0.00152104 prot_P62100 [chloroplast] + 0.00138054 prot_P62109 [chloroplast] + 0.00172321 prot_P62113 [chloroplast] -> O2, oxygen [chloroplast] + 4 H+, proton [thylakoidLumen] + 2 Plastoquinol-9 [chloroplast]
   Genes: ATSah_0_CG10040 and ATSah_0_CG10480 and ATSah_0_CG10880 and ATSah_0_CG11100 and ATSah_0_1G15510 and ATSah_0_1G42560 and ATSah_0_1G60130 and ATSah_0_1G70900 and ATSah_0_2G15380 and ATSah_0_2G30860 and ATSah_0_3G30240 and ATSah_0_3G46130 and ATSah_0_4G29200 and AtCg00070 and AtCg00080 and AtCg00220 and AtCg00270 and AtCg00300 and AtCg00550 and AtCg00560 and AtCg00570 and AtCg00580 and AtCg00690 and AtCg00700
   KEGG R09503; MetaNetX MNXR112923

928. photosystem II (PSII_h_EXP_644), EC 1.10.3.9
   2 H2O, water [chloroplast] + 4 H+, proton [chloroplast] + 4 Photon [chloroplast] + 2 Plastoquinone-9 [chloroplast] + 0.0101535 prot_G00236 [chloroplast] + 0.00851752 prot_G00247 [chloroplast] + 0.0043989 prot_G00294 [chloroplast] + 0.00585607 prot_G00357 [chloroplast] + 0.00411388 prot_G00602 [chloroplast] + 0.00354605 prot_G00645 [chloroplast] + 0.00334461 prot_G00899 [chloroplast] + 0.0105954 prot_G00948 [chloroplast] + 0.00721216 prot_G00996 [chloroplast] + 0.0266649 prot_G01579 [chloroplast] + 0.0033811 prot_G01591 [chloroplast] + 0.0170967 prot_G01637 [chloroplast] + 0.0118793 prot_G01704 [chloroplast] + 0.0144323 prot_P56761 [chloroplast] + 0.00342562 prot_P56779 [chloroplast] + 0.00150243 prot_P56781 [chloroplast] + 0.0025454 prot_P56782 [chloroplast] + 0.00239724 prot_P56790 [chloroplast] + 0.00163125 prot_P60129 [chloroplast] + 0.00139477 prot_P61839 [chloroplast] + 0.00161446 prot_P62095 [chloroplast] + 0.00152104 prot_P62100 [chloroplast] + 0.00138054 prot_P62109 [chloroplast] + 0.00172321 prot_P62113 [chloroplast] -> O2, oxygen [chloroplast] + 4 H+, proton [thylakoidLumen] + 2 Plastoquinol-9 [chloroplast]
   Genes: ATSah_0_CG10040 and ATSah_0_CG10480 and ATSah_0_CG10980 and ATSah_0_CG10990 and ATSah_0_1G15510 and ATSah_0_1G42560 and ATSah_0_1G60130 and ATSah_0_1G70900 and ATSah_0_2G15380 and ATSah_0_2G30860 and ATSah_0_3G30240 and ATSah_0_3G46130 and ATSah_0_4G29200 and AtCg00070 and AtCg00080 and AtCg00220 and AtCg00270 and AtCg00300 and AtCg00550 and AtCg00560 and AtCg00570 and AtCg00580 and AtCg00690 and AtCg00700
   KEGG R09503; MetaNetX MNXR112923

929. photosystem II (PSII_h_EXP_645), EC 1.10.3.9
   2 H2O, water [chloroplast] + 4 H+, proton [chloroplast] + 4 Photon [chloroplast] + 2 Plastoquinone-9 [chloroplast] + 0.0101535 prot_G00236 [chloroplast] + 0.00851752 prot_G00247 [chloroplast] + 0.0043989 prot_G00294 [chloroplast] + 0.00585607 prot_G00357 [chloroplast] + 0.00411388 prot_G00602 [chloroplast] + 0.00354605 prot_G00645 [chloroplast] + 0.00334461 prot_G00899 [chloroplast] + 0.0105954 prot_G00948 [chloroplast] + 0.00721216 prot_G00996 [chloroplast] + 0.0266649 prot_G01623 [chloroplast] + 0.0118793 prot_G01662 [chloroplast] + 0.0033811 prot_G01701 [chloroplast] + 0.0170967 prot_G01712 [chloroplast] + 0.0144323 prot_P56761 [chloroplast] + 0.00342562 prot_P56779 [chloroplast] + 0.00150243 prot_P56781 [chloroplast] + 0.0025454 prot_P56782 [chloroplast] + 0.00239724 prot_P56790 [chloroplast] + 0.00163125 prot_P60129 [chloroplast] + 0.00139477 prot_P61839 [chloroplast] + 0.00161446 prot_P62095 [chloroplast] + 0.00152104 prot_P62100 [chloroplast] + 0.00138054 prot_P62109 [chloroplast] + 0.00172321 prot_P62113 [chloroplast] -> O2, oxygen [chloroplast] + 4 H+, proton [thylakoidLumen] + 2 Plastoquinol-9 [chloroplast]
   Genes: ATSah_0_CG10150 and ATSah_0_CG10560 and ATSah_0_CG10880 and ATSah_0_CG10890 and ATSah_0_1G15510 and ATSah_0_1G42560 and ATSah_0_1G60130 and ATSah_0_1G70900 and ATSah_0_2G15380 and ATSah_0_2G30860 and ATSah_0_3G30240 and ATSah_0_3G46130 and ATSah_0_4G29200 and AtCg00070 and AtCg00080 and AtCg00220 and AtCg00270 and AtCg00300 and AtCg00550 and AtCg00560 and AtCg00570 and AtCg00580 and AtCg00690 and AtCg00700
   KEGG R09503; MetaNetX MNXR112923

930. photosystem II (PSII_h_EXP_646), EC 1.10.3.9
   2 H2O, water [chloroplast] + 4 H+, proton [chloroplast] + 4 Photon [chloroplast] + 2 Plastoquinone-9 [chloroplast] + 0.0101535 prot_G00236 [chloroplast] + 0.00851752 prot_G00247 [chloroplast] + 0.0043989 prot_G00294 [chloroplast] + 0.00585607 prot_G00357 [chloroplast] + 0.00411388 prot_G00602 [chloroplast] + 0.00354605 prot_G00645 [chloroplast] + 0.00334461 prot_G00899 [chloroplast] + 0.0105954 prot_G00948 [chloroplast] + 0.00721216 prot_G00996 [chloroplast] + 0.0033811 prot_G01701 [chloroplast] + 0.0118793 prot_G01704 [chloroplast] + 0.0170967 prot_G01712 [chloroplast] + 0.0266649 prot_G01737 [chloroplast] + 0.0144323 prot_P56761 [chloroplast] + 0.00342562 prot_P56779 [chloroplast] + 0.00150243 prot_P56781 [chloroplast] + 0.0025454 prot_P56782 [chloroplast] + 0.00239724 prot_P56790 [chloroplast] + 0.00163125 prot_P60129 [chloroplast] + 0.00139477 prot_P61839 [chloroplast] + 0.00161446 prot_P62095 [chloroplast] + 0.00152104 prot_P62100 [chloroplast] + 0.00138054 prot_P62109 [chloroplast] + 0.00172321 prot_P62113 [chloroplast] -> O2, oxygen [chloroplast] + 4 H+, proton [thylakoidLumen] + 2 Plastoquinol-9 [chloroplast]
   Genes: ATSah_0_CG10040 and ATSah_0_CG10660 and ATSah_0_CG10880 and ATSah_0_CG10890 and ATSah_0_1G15510 and ATSah_0_1G42560 and ATSah_0_1G60130 and ATSah_0_1G70900 and ATSah_0_2G15380 and ATSah_0_2G30860 and ATSah_0_3G30240 and ATSah_0_3G46130 and ATSah_0_4G29200 and AtCg00070 and AtCg00080 and AtCg00220 and AtCg00270 and AtCg00300 and AtCg00550 and AtCg00560 and AtCg00570 and AtCg00580 and AtCg00690 and AtCg00700
   KEGG R09503; MetaNetX MNXR112923

931. photosystem II (PSII_h_EXP_647), EC 1.10.3.9
   2 H2O, water [chloroplast] + 4 H+, proton [chloroplast] + 4 Photon [chloroplast] + 2 Plastoquinone-9 [chloroplast] + 0.0101535 prot_G00236 [chloroplast] + 0.00851752 prot_G00247 [chloroplast] + 0.0043989 prot_G00294 [chloroplast] + 0.00585607 prot_G00357 [chloroplast] + 0.00411388 prot_G00602 [chloroplast] + 0.00354605 prot_G00645 [chloroplast] + 0.00334461 prot_G00899 [chloroplast] + 0.0105954 prot_G00948 [chloroplast] + 0.00721216 prot_G00996 [chloroplast] + 0.0266649 prot_G01623 [chloroplast] + 0.0170967 prot_G01637 [chloroplast] + 0.0033811 prot_G01701 [chloroplast] + 0.0118793 prot_G01704 [chloroplast] + 0.0144323 prot_P56761 [chloroplast] + 0.00342562 prot_P56779 [chloroplast] + 0.00150243 prot_P56781 [chloroplast] + 0.0025454 prot_P56782 [chloroplast] + 0.00239724 prot_P56790 [chloroplast] + 0.00163125 prot_P60129 [chloroplast] + 0.00139477 prot_P61839 [chloroplast] + 0.00161446 prot_P62095 [chloroplast] + 0.00152104 prot_P62100 [chloroplast] + 0.00138054 prot_P62109 [chloroplast] + 0.00172321 prot_P62113 [chloroplast] -> O2, oxygen [chloroplast] + 4 H+, proton [thylakoidLumen] + 2 Plastoquinol-9 [chloroplast]
   Genes: ATSah_0_CG10040 and ATSah_0_CG10560 and ATSah_0_CG10890 and ATSah_0_CG10980 and ATSah_0_1G15510 and ATSah_0_1G42560 and ATSah_0_1G60130 and ATSah_0_1G70900 and ATSah_0_2G15380 and ATSah_0_2G30860 and ATSah_0_3G30240 and ATSah_0_3G46130 and ATSah_0_4G29200 and AtCg00070 and AtCg00080 and AtCg00220 and AtCg00270 and AtCg00300 and AtCg00550 and AtCg00560 and AtCg00570 and AtCg00580 and AtCg00690 and AtCg00700
   KEGG R09503; MetaNetX MNXR112923

932. photosystem II (PSII_h_EXP_648), EC 1.10.3.9
   2 H2O, water [chloroplast] + 4 H+, proton [chloroplast] + 4 Photon [chloroplast] + 2 Plastoquinone-9 [chloroplast] + 0.0101535 prot_G00236 [chloroplast] + 0.00851752 prot_G00247 [chloroplast] + 0.0043989 prot_G00294 [chloroplast] + 0.00585607 prot_G00357 [chloroplast] + 0.00411388 prot_G00602 [chloroplast] + 0.00354605 prot_G00645 [chloroplast] + 0.00334461 prot_G00899 [chloroplast] + 0.0105954 prot_G00948 [chloroplast] + 0.00721216 prot_G00996 [chloroplast] + 0.0033811 prot_G01591 [chloroplast] + 0.0266649 prot_G01623 [chloroplast] + 0.0118793 prot_G01704 [chloroplast] + 0.0170967 prot_G01712 [chloroplast] + 0.0144323 prot_P56761 [chloroplast] + 0.00342562 prot_P56779 [chloroplast] + 0.00150243 prot_P56781 [chloroplast] + 0.0025454 prot_P56782 [chloroplast] + 0.00239724 prot_P56790 [chloroplast] + 0.00163125 prot_P60129 [chloroplast] + 0.00139477 prot_P61839 [chloroplast] + 0.00161446 prot_P62095 [chloroplast] + 0.00152104 prot_P62100 [chloroplast] + 0.00138054 prot_P62109 [chloroplast] + 0.00172321 prot_P62113 [chloroplast] -> O2, oxygen [chloroplast] + 4 H+, proton [thylakoidLumen] + 2 Plastoquinol-9 [chloroplast]
   Genes: ATSah_0_CG10040 and ATSah_0_CG10560 and ATSah_0_CG10880 and ATSah_0_CG10990 and ATSah_0_1G15510 and ATSah_0_1G42560 and ATSah_0_1G60130 and ATSah_0_1G70900 and ATSah_0_2G15380 and ATSah_0_2G30860 and ATSah_0_3G30240 and ATSah_0_3G46130 and ATSah_0_4G29200 and AtCg00070 and AtCg00080 and AtCg00220 and AtCg00270 and AtCg00300 and AtCg00550 and AtCg00560 and AtCg00570 and AtCg00580 and AtCg00690 and AtCg00700
   KEGG R09503; MetaNetX MNXR112923

933. photosystem II (PSII_h_EXP_649), EC 1.10.3.9
   2 H2O, water [chloroplast] + 4 H+, proton [chloroplast] + 4 Photon [chloroplast] + 2 Plastoquinone-9 [chloroplast] + 0.0101535 prot_G00236 [chloroplast] + 0.00851752 prot_G00247 [chloroplast] + 0.0043989 prot_G00294 [chloroplast] + 0.00585607 prot_G00357 [chloroplast] + 0.00411388 prot_G00602 [chloroplast] + 0.00354605 prot_G00645 [chloroplast] + 0.00334461 prot_G00899 [chloroplast] + 0.0105954 prot_G00948 [chloroplast] + 0.00721216 prot_G00996 [chloroplast] + 0.0033811 prot_G01591 [chloroplast] + 0.0170967 prot_G01606 [chloroplast] + 0.0118793 prot_G01662 [chloroplast] + 0.0266649 prot_G01748 [chloroplast] + 0.0144323 prot_P56761 [chloroplast] + 0.00342562 prot_P56779 [chloroplast] + 0.00150243 prot_P56781 [chloroplast] + 0.0025454 prot_P56782 [chloroplast] + 0.00239724 prot_P56790 [chloroplast] + 0.00163125 prot_P60129 [chloroplast] + 0.00139477 prot_P61839 [chloroplast] + 0.00161446 prot_P62095 [chloroplast] + 0.00152104 prot_P62100 [chloroplast] + 0.00138054 prot_P62109 [chloroplast] + 0.00172321 prot_P62113 [chloroplast] -> O2, oxygen [chloroplast] + 4 H+, proton [thylakoidLumen] + 2 Plastoquinol-9 [chloroplast]
   Genes: ATSah_0_CG10150 and ATSah_0_CG10210 and ATSah_0_CG10990 and ATSah_0_CG11090 and ATSah_0_1G15510 and ATSah_0_1G42560 and ATSah_0_1G60130 and ATSah_0_1G70900 and ATSah_0_2G15380 and ATSah_0_2G30860 and ATSah_0_3G30240 and ATSah_0_3G46130 and ATSah_0_4G29200 and AtCg00070 and AtCg00080 and AtCg00220 and AtCg00270 and AtCg00300 and AtCg00550 and AtCg00560 and AtCg00570 and AtCg00580 and AtCg00690 and AtCg00700
   KEGG R09503; MetaNetX MNXR112923

934. photosystem II (PSII_h_EXP_65), EC 1.10.3.9
   2 H2O, water [chloroplast] + 4 H+, proton [chloroplast] + 4 Photon [chloroplast] + 2 Plastoquinone-9 [chloroplast] + 0.0101535 prot_G00236 [chloroplast] + 0.00851752 prot_G00247 [chloroplast] + 0.0043989 prot_G00294 [chloroplast] + 0.00585607 prot_G00357 [chloroplast] + 0.00411388 prot_G00602 [chloroplast] + 0.00354605 prot_G00645 [chloroplast] + 0.00334461 prot_G00899 [chloroplast] + 0.00721216 prot_G00996 [chloroplast] + 0.0106338 prot_G01424 [chloroplast] + 0.0266649 prot_G01579 [chloroplast] + 0.0033811 prot_G01591 [chloroplast] + 0.0170967 prot_G01637 [chloroplast] + 0.0118793 prot_G01693 [chloroplast] + 0.0144323 prot_P56761 [chloroplast] + 0.00342562 prot_P56779 [chloroplast] + 0.00150243 prot_P56781 [chloroplast] + 0.0025454 prot_P56782 [chloroplast] + 0.00239724 prot_P56790 [chloroplast] + 0.00163125 prot_P60129 [chloroplast] + 0.00139477 prot_P61839 [chloroplast] + 0.00161446 prot_P62095 [chloroplast] + 0.00152104 prot_P62100 [chloroplast] + 0.00138054 prot_P62109 [chloroplast] + 0.00172321 prot_P62113 [chloroplast] -> O2, oxygen [chloroplast] + 4 H+, proton [thylakoidLumen] + 2 Plastoquinol-9 [chloroplast]
   Genes: ATSah_0_CG10480 and ATSah_0_CG10980 and ATSah_0_CG10990 and ATSah_0_CG11420 and ATSah_0_1G15510 and ATSah_0_1G42560 and ATSah_0_1G60130 and ATSah_0_1G70900 and ATSah_0_2G15380 and ATSah_0_2G30860 and ATSah_0_3G30240 and ATSah_0_4G29200 and ATSah_0_5G64760 and AtCg00070 and AtCg00080 and AtCg00220 and AtCg00270 and AtCg00300 and AtCg00550 and AtCg00560 and AtCg00570 and AtCg00580 and AtCg00690 and AtCg00700
   KEGG R09503; MetaNetX MNXR112923

935. photosystem II (PSII_h_EXP_650), EC 1.10.3.9
   2 H2O, water [chloroplast] + 4 H+, proton [chloroplast] + 4 Photon [chloroplast] + 2 Plastoquinone-9 [chloroplast] + 0.0101535 prot_G00236 [chloroplast] + 0.00851752 prot_G00247 [chloroplast] + 0.0043989 prot_G00294 [chloroplast] + 0.00585607 prot_G00357 [chloroplast] + 0.00411388 prot_G00602 [chloroplast] + 0.00354605 prot_G00645 [chloroplast] + 0.00334461 prot_G00899 [chloroplast] + 0.0105954 prot_G00948 [chloroplast] + 0.00721216 prot_G00996 [chloroplast] + 0.0170967 prot_G01637 [chloroplast] + 0.0118793 prot_G01662 [chloroplast] + 0.0033811 prot_G01673 [chloroplast] + 0.0266649 prot_G01748 [chloroplast] + 0.0144323 prot_P56761 [chloroplast] + 0.00342562 prot_P56779 [chloroplast] + 0.00150243 prot_P56781 [chloroplast] + 0.0025454 prot_P56782 [chloroplast] + 0.00239724 prot_P56790 [chloroplast] + 0.00163125 prot_P60129 [chloroplast] + 0.00139477 prot_P61839 [chloroplast] + 0.00161446 prot_P62095 [chloroplast] + 0.00152104 prot_P62100 [chloroplast] + 0.00138054 prot_P62109 [chloroplast] + 0.00172321 prot_P62113 [chloroplast] -> O2, oxygen [chloroplast] + 4 H+, proton [thylakoidLumen] + 2 Plastoquinol-9 [chloroplast]
   Genes: ATSah_0_CG10150 and ATSah_0_CG10210 and ATSah_0_CG10980 and ATSah_0_CG11100 and ATSah_0_1G15510 and ATSah_0_1G42560 and ATSah_0_1G60130 and ATSah_0_1G70900 and ATSah_0_2G15380 and ATSah_0_2G30860 and ATSah_0_3G30240 and ATSah_0_3G46130 and ATSah_0_4G29200 and AtCg00070 and AtCg00080 and AtCg00220 and AtCg00270 and AtCg00300 and AtCg00550 and AtCg00560 and AtCg00570 and AtCg00580 and AtCg00690 and AtCg00700
   KEGG R09503; MetaNetX MNXR112923

936. photosystem II (PSII_h_EXP_651), EC 1.10.3.9
   2 H2O, water [chloroplast] + 4 H+, proton [chloroplast] + 4 Photon [chloroplast] + 2 Plastoquinone-9 [chloroplast] + 0.0101535 prot_G00236 [chloroplast] + 0.00851752 prot_G00247 [chloroplast] + 0.0043989 prot_G00294 [chloroplast] + 0.00585607 prot_G00357 [chloroplast] + 0.00411388 prot_G00602 [chloroplast] + 0.00354605 prot_G00645 [chloroplast] + 0.00334461 prot_G00899 [chloroplast] + 0.0105954 prot_G00948 [chloroplast] + 0.00721216 prot_G00996 [chloroplast] + 0.0170967 prot_G01606 [chloroplast] + 0.0033811 prot_G01673 [chloroplast] + 0.0118793 prot_G01704 [chloroplast] + 0.0266649 prot_G01748 [chloroplast] + 0.0144323 prot_P56761 [chloroplast] + 0.00342562 prot_P56779 [chloroplast] + 0.00150243 prot_P56781 [chloroplast] + 0.0025454 prot_P56782 [chloroplast] + 0.00239724 prot_P56790 [chloroplast] + 0.00163125 prot_P60129 [chloroplast] + 0.00139477 prot_P61839 [chloroplast] + 0.00161446 prot_P62095 [chloroplast] + 0.00152104 prot_P62100 [chloroplast] + 0.00138054 prot_P62109 [chloroplast] + 0.00172321 prot_P62113 [chloroplast] -> O2, oxygen [chloroplast] + 4 H+, proton [thylakoidLumen] + 2 Plastoquinol-9 [chloroplast]
   Genes: ATSah_0_CG10040 and ATSah_0_CG10210 and ATSah_0_CG11090 and ATSah_0_CG11100 and ATSah_0_1G15510 and ATSah_0_1G42560 and ATSah_0_1G60130 and ATSah_0_1G70900 and ATSah_0_2G15380 and ATSah_0_2G30860 and ATSah_0_3G30240 and ATSah_0_3G46130 and ATSah_0_4G29200 and AtCg00070 and AtCg00080 and AtCg00220 and AtCg00270 and AtCg00300 and AtCg00550 and AtCg00560 and AtCg00570 and AtCg00580 and AtCg00690 and AtCg00700
   KEGG R09503; MetaNetX MNXR112923

937. photosystem II (PSII_h_EXP_652), EC 1.10.3.9
   2 H2O, water [chloroplast] + 4 H+, proton [chloroplast] + 4 Photon [chloroplast] + 2 Plastoquinone-9 [chloroplast] + 0.0101535 prot_G00236 [chloroplast] + 0.00851752 prot_G00247 [chloroplast] + 0.0043989 prot_G00294 [chloroplast] + 0.00585607 prot_G00357 [chloroplast] + 0.00411388 prot_G00602 [chloroplast] + 0.00354605 prot_G00645 [chloroplast] + 0.00334461 prot_G00899 [chloroplast] + 0.0105954 prot_G00948 [chloroplast] + 0.00721216 prot_G00996 [chloroplast] + 0.0033811 prot_G01701 [chloroplast] + 0.0118793 prot_G01704 [chloroplast] + 0.0170967 prot_G01712 [chloroplast] + 0.0266649 prot_G01722 [chloroplast] + 0.0144323 prot_P56761 [chloroplast] + 0.00342562 prot_P56779 [chloroplast] + 0.00150243 prot_P56781 [chloroplast] + 0.0025454 prot_P56782 [chloroplast] + 0.00239724 prot_P56790 [chloroplast] + 0.00163125 prot_P60129 [chloroplast] + 0.00139477 prot_P61839 [chloroplast] + 0.00161446 prot_P62095 [chloroplast] + 0.00152104 prot_P62100 [chloroplast] + 0.00138054 prot_P62109 [chloroplast] + 0.00172321 prot_P62113 [chloroplast] -> O2, oxygen [chloroplast] + 4 H+, proton [thylakoidLumen] + 2 Plastoquinol-9 [chloroplast]
   Genes: ATSah_0_CG10040 and ATSah_0_CG10620 and ATSah_0_CG10880 and ATSah_0_CG10890 and ATSah_0_1G15510 and ATSah_0_1G42560 and ATSah_0_1G60130 and ATSah_0_1G70900 and ATSah_0_2G15380 and ATSah_0_2G30860 and ATSah_0_3G30240 and ATSah_0_3G46130 and ATSah_0_4G29200 and AtCg00070 and AtCg00080 and AtCg00220 and AtCg00270 and AtCg00300 and AtCg00550 and AtCg00560 and AtCg00570 and AtCg00580 and AtCg00690 and AtCg00700
   KEGG R09503; MetaNetX MNXR112923

938. photosystem II (PSII_h_EXP_653), EC 1.10.3.9
   2 H2O, water [chloroplast] + 4 H+, proton [chloroplast] + 4 Photon [chloroplast] + 2 Plastoquinone-9 [chloroplast] + 0.0101535 prot_G00236 [chloroplast] + 0.00851752 prot_G00247 [chloroplast] + 0.0043989 prot_G00294 [chloroplast] + 0.00585607 prot_G00357 [chloroplast] + 0.00411388 prot_G00602 [chloroplast] + 0.00354605 prot_G00645 [chloroplast] + 0.00334461 prot_G00899 [chloroplast] + 0.0105954 prot_G00948 [chloroplast] + 0.00721216 prot_G00996 [chloroplast] + 0.0170967 prot_G01637 [chloroplast] + 0.0115563 prot_G01681 [chloroplast] + 0.0033811 prot_G01701 [chloroplast] + 0.0266649 prot_G01748 [chloroplast] + 0.0144323 prot_P56761 [chloroplast] + 0.00342562 prot_P56779 [chloroplast] + 0.00150243 prot_P56781 [chloroplast] + 0.0025454 prot_P56782 [chloroplast] + 0.00239724 prot_P56790 [chloroplast] + 0.00163125 prot_P60129 [chloroplast] + 0.00139477 prot_P61839 [chloroplast] + 0.00161446 prot_P62095 [chloroplast] + 0.00152104 prot_P62100 [chloroplast] + 0.00138054 prot_P62109 [chloroplast] + 0.00172321 prot_P62113 [chloroplast] -> O2, oxygen [chloroplast] + 4 H+, proton [thylakoidLumen] + 2 Plastoquinol-9 [chloroplast]
   Genes: ATSah_0_CG10210 and ATSah_0_CG10340 and ATSah_0_CG10890 and ATSah_0_CG10980 and ATSah_0_1G15510 and ATSah_0_1G42560 and ATSah_0_1G60130 and ATSah_0_1G70900 and ATSah_0_2G15380 and ATSah_0_2G30860 and ATSah_0_3G30240 and ATSah_0_3G46130 and ATSah_0_4G29200 and AtCg00070 and AtCg00080 and AtCg00220 and AtCg00270 and AtCg00300 and AtCg00550 and AtCg00560 and AtCg00570 and AtCg00580 and AtCg00690 and AtCg00700
   KEGG R09503; MetaNetX MNXR112923

939. photosystem II (PSII_h_EXP_654), EC 1.10.3.9
   2 H2O, water [chloroplast] + 4 H+, proton [chloroplast] + 4 Photon [chloroplast] + 2 Plastoquinone-9 [chloroplast] + 0.0101535 prot_G00236 [chloroplast] + 0.00851752 prot_G00247 [chloroplast] + 0.0043989 prot_G00294 [chloroplast] + 0.00585607 prot_G00357 [chloroplast] + 0.00411388 prot_G00602 [chloroplast] + 0.00354605 prot_G00645 [chloroplast] + 0.00334461 prot_G00899 [chloroplast] + 0.0105954 prot_G00948 [chloroplast] + 0.00721216 prot_G00996 [chloroplast] + 0.0033811 prot_G01591 [chloroplast] + 0.0115563 prot_G01681 [chloroplast] + 0.0170967 prot_G01712 [chloroplast] + 0.0266649 prot_G01748 [chloroplast] + 0.0144323 prot_P56761 [chloroplast] + 0.00342562 prot_P56779 [chloroplast] + 0.00150243 prot_P56781 [chloroplast] + 0.0025454 prot_P56782 [chloroplast] + 0.00239724 prot_P56790 [chloroplast] + 0.00163125 prot_P60129 [chloroplast] + 0.00139477 prot_P61839 [chloroplast] + 0.00161446 prot_P62095 [chloroplast] + 0.00152104 prot_P62100 [chloroplast] + 0.00138054 prot_P62109 [chloroplast] + 0.00172321 prot_P62113 [chloroplast] -> O2, oxygen [chloroplast] + 4 H+, proton [thylakoidLumen] + 2 Plastoquinol-9 [chloroplast]
   Genes: ATSah_0_CG10210 and ATSah_0_CG10340 and ATSah_0_CG10880 and ATSah_0_CG10990 and ATSah_0_1G15510 and ATSah_0_1G42560 and ATSah_0_1G60130 and ATSah_0_1G70900 and ATSah_0_2G15380 and ATSah_0_2G30860 and ATSah_0_3G30240 and ATSah_0_3G46130 and ATSah_0_4G29200 and AtCg00070 and AtCg00080 and AtCg00220 and AtCg00270 and AtCg00300 and AtCg00550 and AtCg00560 and AtCg00570 and AtCg00580 and AtCg00690 and AtCg00700
   KEGG R09503; MetaNetX MNXR112923

940. photosystem II (PSII_h_EXP_655), EC 1.10.3.9
   2 H2O, water [chloroplast] + 4 H+, proton [chloroplast] + 4 Photon [chloroplast] + 2 Plastoquinone-9 [chloroplast] + 0.0101535 prot_G00236 [chloroplast] + 0.00851752 prot_G00247 [chloroplast] + 0.0043989 prot_G00294 [chloroplast] + 0.00585607 prot_G00357 [chloroplast] + 0.00411388 prot_G00602 [chloroplast] + 0.00354605 prot_G00645 [chloroplast] + 0.00334461 prot_G00899 [chloroplast] + 0.0105954 prot_G00948 [chloroplast] + 0.00721216 prot_G00996 [chloroplast] + 0.0266649 prot_G01579 [chloroplast] + 0.0118793 prot_G01662 [chloroplast] + 0.0033811 prot_G01701 [chloroplast] + 0.0170967 prot_G01712 [chloroplast] + 0.0144323 prot_P56761 [chloroplast] + 0.00342562 prot_P56779 [chloroplast] + 0.00150243 prot_P56781 [chloroplast] + 0.0025454 prot_P56782 [chloroplast] + 0.00239724 prot_P56790 [chloroplast] + 0.00163125 prot_P60129 [chloroplast] + 0.00139477 prot_P61839 [chloroplast] + 0.00161446 prot_P62095 [chloroplast] + 0.00152104 prot_P62100 [chloroplast] + 0.00138054 prot_P62109 [chloroplast] + 0.00172321 prot_P62113 [chloroplast] -> O2, oxygen [chloroplast] + 4 H+, proton [thylakoidLumen] + 2 Plastoquinol-9 [chloroplast]
   Genes: ATSah_0_CG10150 and ATSah_0_CG10480 and ATSah_0_CG10880 and ATSah_0_CG10890 and ATSah_0_1G15510 and ATSah_0_1G42560 and ATSah_0_1G60130 and ATSah_0_1G70900 and ATSah_0_2G15380 and ATSah_0_2G30860 and ATSah_0_3G30240 and ATSah_0_3G46130 and ATSah_0_4G29200 and AtCg00070 and AtCg00080 and AtCg00220 and AtCg00270 and AtCg00300 and AtCg00550 and AtCg00560 and AtCg00570 and AtCg00580 and AtCg00690 and AtCg00700
   KEGG R09503; MetaNetX MNXR112923